Synthesis and degradation of ketone bodies in Actinomadura chibensis
Subsystem of 392828.3 (emmamglass/ProbioticsAndWomensHealth), a genome-scale metabolic model of Actinomadura chibensis. It holds 4 reactions and 8 genes.
The model file names no subsystems; reactions are grouped by the subsystem or pathway that their identifiers have in BiGG, VMH, KEGG or MetaCyc, so a group may be only a fragment of its pathway.
The model names genes by KEGG entries, such as dor:Desor_2961. These are probably homologs, not this organism's own genes.

1. Hydroxymethylglutaryl Coa Synthase, Mitochondrial, EC 2.3.3.10, 4.1.3.5
   H2O + Acetyl-CoA + Acetoacetyl-CoA -> HMG-CoA + CoA + H+  (cytosol)
   Genes: dor:Desor_2961 or mthn:4412656_00402 or nno:NONO_c38140

2. Hydroxymethylglutaryl Coenzyme A Lyase, EC 4.1.3.4
   HMG-CoA -> Acetyl-CoA + Acetoacetate  (cytosol)
   Genes: noz:DMB37_02990 or actw:F7P10_37915 or aab:A4R43_00330

3. Succinyl-Coa:Acetoacetate Coa-Transferase, EC 2.8.3.5
   Succinyl-CoA + Acetoacetate <-> Succinate + Acetoacetyl-CoA  (cytosol)
   Genes: pdx:Psed_3035

4. Acetoacetate Carboxy-Lyase (Acetone-Forming), EC 4.1.1.4
   H+ + Acetoacetate -> Acetone + CO2  (cytosol)
   Genes: shy:SHJG_1786

Genes: dor:Desor_2961, mthn:4412656_00402, nno:NONO_c38140, noz:DMB37_02990, actw:F7P10_37915, aab:A4R43_00330, pdx:Psed_3035, shy:SHJG_1786